Glycine, serine and threonine metabolism in Escherichia coli O83:H1 str. NRG 857C
Subsystem of KBase model GCF_000183345.1, a genome-scale metabolic model of Escherichia coli O83:H1 str. NRG 857C. It holds 24 reactions and 30 genes.
The model file names no subsystems; reactions are grouped by the subsystem or pathway that their identifiers have in BiGG, VMH, KEGG or MetaCyc, so a group may be only a fragment of its pathway.

- ATP + L-Aspartate ⇌ ADP + 4-Phospho-L-aspartate in the cytosol. ATP:L-aspartate 4-phosphotransferase (EC 2.7.2.4), encoded by NRG857_20105 and NRG857_19670 and NRG857_00015.
- NADPH + H+ + 4-Phospho-L-aspartate → NADP + Phosphate + L-Aspartate4-semialdehyde in the cytosol. L-Aspartate-4-semialdehyde:NADP+ oxidoreductase (phosphorylating) (EC 1.2.1.11), encoded by NRG857_17035.
- NAD + L-Homoserine ⇌ NADH + H+ + L-Aspartate4-semialdehyde in the cytosol. L-Homoserine:NAD+ oxidoreductase (EC 1.1.1.3), encoded by NRG857_19670 and NRG857_00015.
- NADP + L-Homoserine ⇌ NADPH + H+ + L-Aspartate4-semialdehyde in the cytosol. L-Homoserine:NADP+ oxidoreductase (EC 1.1.1.3), encoded by NRG857_19670 and NRG857_00015.
- ATP + Glycerate ⇌ ADP + H+ + 3-Phosphoglycerate in the cytosol. ATP:(R)-glycerate 3-phosphotransferase (EC 2.7.1.31), encoded by NRG857_02430 and NRG857_21860.
- NAD + 3-Phosphoglycerate ⇌ NADH + H+ + 3-Phosphonooxypyruvate in the cytosol. 3-Phospho-D-glycerate:NAD+ 2-oxidoreductase (EC 1.1.1.95), encoded by NRG857_13890 and NRG857_14295.
- 2-Oxoglutarate + phosphoserine ⇌ L-Glutamate + 3-Phosphonooxypyruvate in the cytosol. 3-Phosphoserine:2-oxoglutarate aminotransferase (EC 2.6.1.52), encoded by NRG857_04130.
- ATP + L-Homoserine ⇌ ADP + H+ + O-Phospho-L-homoserine in the cytosol. ATP:L-homoserine O-phosphotransferase (EC 2.7.1.39), encoded by NRG857_00020.
- H2O + O-Phospho-L-homoserine → Phosphate + L-Threonine in the cytosol. O-phospho-L-homoserine phosphate-lyase (adding water;L-threonine-forming) (EC 4.2.3.1, 4.2.99.2), encoded by NRG857_00025.
- L-Threonine → NH3 + 2-Oxobutyrate in the cytosol. L-threonine ammonia-lyase (2-oxobutanoate-forming) (EC 4.3.1.19), encoded by NRG857_15500 or NRG857_18740.
- NAD + L-Threonine ⇌ NADH + H+ + L-2-Amino-acetoacetate in the cytosol. L-Threonine:NAD+ oxidoreductase (EC 1.1.1.103), encoded by NRG857_17990.
- Acetyl-CoA + Glycine ⇌ CoA + L-2-Amino-acetoacetate in the cytosol. Acetyl-CoA:glycine C-acetyltransferase (EC 2.3.1.29), encoded by NRG857_17995.
- L-Threonine ⇌ Glycine + Acetaldehyde in the cytosol. L-threonine acetaldehyde-lyase (glycine-forming) (EC 4.1.2.5), encoded by NRG857_03930.
- H2O + Glycine + 5-10-Methylenetetrahydrofolate ⇌ L-Serine + Tetrahydrofolate in the cytosol. 5,10-Methylenetetrahydrofolate:glycine hydroxymethyltransferase (EC 2.1.2.1), encoded by NRG857_12665.
- L-Serine → NH3 + Pyruvate in the cytosol. L-serine ammonia-lyase (EC 4.2.1.13, 4.3.1.17, 4.3.1.19), encoded by NRG857_09070 and NRG857_13700 and NRG857_15475.
- L-Serine + Indoleglycerol phosphate → H2O + L-Tryptophan + Glyceraldehyde3-phosphate in the cytosol. L-serine hydro-lyase [adding 1-C-(indol-3-yl)glycerol 3-phosphate; L-tryptophan and glyceraldehyde-3-phosphate-forming] (EC 4.2.1.20), encoded by NRG857_06470 and NRG857_06475.
- Tetrahydrofolate + S-Aminomethyldihydrolipoylprotein → NH3 + 5-10-Methylenetetrahydrofolate + Dihydrolipolprotein in the cytosol. S-aminomethyldihydrolipoylprotein:(6S)-tetrahydrofolate aminomethyltransferase (ammonia-forming) (EC 2.1.2.10), encoded by NRG857_14255 and NRG857_14260.
- NAD + Dihydrolipolprotein ⇌ NADH + H+ + Lipoylprotein in the cytosol. dihydrolipoylprotein:NAD+ oxidoreductase (EC 1.8.1.4), encoded by NRG857_00605 or (NRG857_14255 and NRG857_14250) or NRG857_14255.
- Glycine + H+ + Lipoylprotein → CO2 + S-Aminomethyldihydrolipoylprotein in the cytosol. glycine:lipoylprotein oxidoreductase (decarboxylating and acceptor-aminomethylating) (EC 1.4.4.2), encoded by NRG857_14250.
- H2O + phosphoserine → Phosphate + L-Serine in the cytosol. O-phospho-L-serine phosphohydrolase (EC 3.1.3.3), encoded by NRG857_22190.
- D-Serine → NH3 + Pyruvate in the cytosol. D-serine ammonia-lyase (EC 4.3.1.18), encoded by NRG857_11890.
- NAD + Choline ⇌ NADH + H+ + Betaine aldehyde in the cytosol. choline dehydrogenase (EC 1.1.1.1), encoded by NRG857_01525.
- H2O + NAD + Betaine aldehyde → NADH + 2 H+ + BET in the cytosol. p-cumic alcohol:NAD+ oxidoreductase (EC 1.2.1.8), encoded by NRG857_01530.
- H2O + NADP + Betaine aldehyde → NADPH + 2 H+ + BET in the cytosol. p-Cumic alcohol:NADP+ oxidoreductase (EC 1.2.1.8), encoded by NRG857_01530.